Pathway: beta-Alanine metabolism - Brucella suis ZW046
KEGG pathway bsg00410
Organism: Brucella suis ZW046 (Prokaryotes > Bacteria > Alphaproteobacteria > Brucella)
Genes are placed on KEGG's reference pathway by orthology. The organism may not use every step.
Class: Metabolism > Metabolism of other amino acids

## Pyrimidine degradation, uracil => beta-alanine, thymine => 3-aminoisobutanoate (module M00046, complete in this genome)
Step 1: Uracil <=> 5,6-Dihydrouracil. 5,6-Dihydrouracil + NAD+ <=> Uracil + NADH + H+ (R00977, EC 1.3.1.1). Catalysed by dihydropyrimidine dehydrogenase (NAD+) subunit PreT: IY72_01250; dihydropyrimidine dehydrogenase (NAD+) subunit PreA: IY72_01245.
Step 2: 5,6-Dihydrouracil <=> 3-Ureidopropionate. 5,6-Dihydrouracil + H2O <=> 3-Ureidopropionate (R02269, EC 3.5.2.2). Catalysed by dihydropyrimidinase: IY72_01225.
Step 3: 3-Ureidopropionate <=> beta-Alanine. 3-Ureidopropionate + H2O <=> beta-Alanine + CO2 + Ammonia (R00905, EC 3.5.1.6). Catalysed by beta-ureidopropionase / N-carbamoyl-L-amino-acid hydrolase: IY72_01230.
Step 4: New starting compound: Thymine => (R)-5,6-Dihydrothymine. (R)-5,6-Dihydrothymine + NAD+ <=> Thymine + NADH + H+ (R11026, EC 1.3.1.1). Catalysed by dihydropyrimidine dehydrogenase (NAD+) subunit PreT: IY72_01250; dihydropyrimidine dehydrogenase (NAD+) subunit PreA: IY72_01245.
Step 5: (R)-5,6-Dihydrothymine => (R)-3-Ureidoisobutyrate. (R)-5,6-Dihydrothymine + H2O <=> (R)-3-Ureidoisobutyrate (R03055, EC 3.5.2.2). Catalysed by dihydropyrimidinase: IY72_01225.
Step 6: (R)-3-Ureidoisobutyrate => (R)-3-Amino-2-methylpropanoate. (R)-3-Ureidoisobutyrate + H2O <=> (R)-3-Amino-2-methylpropanoate + CO2 + Ammonia (R04666, EC 3.5.1.6). Catalysed by beta-ureidopropionase / N-carbamoyl-L-amino-acid hydrolase: IY72_01230.

## Further reactions
  Propanoyl-CoA <=> Propenoyl-CoA. Electron-transferring flavoprotein + Propanoyl-CoA <=> Reduced electron-transferring flavoprotein + Propenoyl-CoA (R04432, EC 1.3.8.1). Catalysed by butyryl-CoA dehydrogenase: IY72_12860.
  Propenoyl-CoA <=> 3-Hydroxypropionyl-CoA. 3-Hydroxypropionyl-CoA <=> Propenoyl-CoA + H2O (R03045, EC 4.2.1.17). Catalysed by enoyl-CoA hydratase: IY72_10735, IY72_09940, IY72_07565, IY72_11720, IY72_16425; 3-hydroxyacyl-CoA dehydrogenase / enoyl-CoA hydratase / 3-hydroxybutyryl-CoA epimerase: IY72_14930.
  3-Oxopropanoate => Acetyl-CoA. 3-Oxopropanoate + CoA + NAD+ <=> Acetyl-CoA + CO2 + NADH + H+ (R00705, EC 1.2.1.18, 1.2.1.27). Catalysed by malonate-semialdehyde dehydrogenase (acetylating) / methylmalonate-semialdehyde dehydrogenase: IY72_14395, IY72_08750.
  3-Oxopropanoate => Acetyl-CoA. 3-Oxopropanoate + CoA + NADP+ <=> Acetyl-CoA + CO2 + NADPH + H+ (R00706, EC 1.2.1.18). Catalysed by malonate-semialdehyde dehydrogenase (acetylating) / methylmalonate-semialdehyde dehydrogenase: IY72_14395, IY72_08750.
  3-Oxopropanoate <=> beta-Alanine. L-Alanine + 3-Oxopropanoate <=> Pyruvate + beta-Alanine (R00907, EC 2.6.1.18). Catalysed by beta-alanine--pyruvate transaminase: IY72_15565.
  beta-Alanine => Pantothenate. ATP + (R)-Pantoate + beta-Alanine <=> AMP + Diphosphate + Pantothenate (R02473, EC 6.3.2.1). Catalysed by pantoate--beta-alanine ligase: IY72_01470.
  3-Aminopropanal => beta-Alanine. 3-Aminopropanal + NAD+ + H2O <=> beta-Alanine + NADH + H+ (R00904, EC 1.2.1.3). Catalysed by aldehyde dehydrogenase (NAD+): IY72_16020, IY72_13945.
  4-Aminobutyraldehyde => 4-Aminobutanoate. 4-Aminobutyraldehyde + NAD+ + H2O <=> 4-Aminobutanoate + NADH + H+ (R02549, EC 1.2.1.3). Catalysed by aldehyde dehydrogenase (NAD+): IY72_16020, IY72_13945.

## Modules complete in this genome
  Pyrimidine degradation, uracil => beta-alanine, thymine => 3-aminoisobutanoate (M00046)
